One subsystem of AGORA2 Escherichia coli 2861200, a genome-scale metabolic model of Escherichia coli 2861200, version 2.01: 3 reactions and 3 genes.

- ATP + Dimethylallyl diphosphate + H+ <-> Isopentenyladenosine-5-triphosphate + Diphosphate in the cytosol. 2-Isopentenyl-diphosphate:ATP delta2-isopentenyltransferase, encoded by EC2861200_RS19410 or WP_000764731.1.
- O-Acetyl-L-serine + trans-Zeatin <-> Acetate + H+ + Lupinate in the cytosol. O-Acetyl-L-serine acetate-lyase (adding N6-substituted adenine), encoded by WP_001461022.1.
- ADP + Dimethylallyl diphosphate + H+ <-> Isopnetenyladenosine-5-diphosphate + Diphosphate in the cytosol. 2-Isopentenyl-diphosphate:ADP delta2-isopentenyltransferase, encoded by EC2861200_RS19410 or WP_000764731.1.

Genes: EC2861200_RS19410, WP_000764731.1, WP_001461022.1

Subsystem: Zeatin biosynthesis